1496.17315.PATRIC.KEGGprot.bhi (csbl/cdifficile_diet_interactions): Propanoate metabolism
Organism: an organism or community that the file does not name
8 reactions and 13 genes.
The model file names no subsystems; reactions are grouped by the subsystem or pathway that their identifiers have in BiGG, VMH, KEGG or MetaCyc, so a group may be only a fragment of its pathway.
Gene identifiers with a prefix, such as pdc:CDIF630_02111, appear to be sequence matches in KEGG and can belong to other species.

- Propanal + NADH + H+ <=> Optal + NAD in the cytosol. Propane-1,3-diol:NAD+ 1-oxidoreductase (EC 1.1.1.1, 1.1.1.202), encoded by pdc:CDIF630_02111.
- Propionate + ATP + CoA <=> Propionyl-CoA + ADP + Phosphate in the cytosol. Propanoate:CoA ligase (ADP-forming) (EC 6.2.1.13), encoded by tgg:A3K92_07265.
- Phosphate + Propionyl-CoA <=> Propionyl phosphate + CoA in the cytosol. PTAALT-RXN (EC 2.3.1.-, 2.3.1.222, 2.3.1.8), encoded by rtg:NCTC13098_06494 or pdc:CDIF630_02124 or cdc:CD196_2524.
- ATP + Propionate <=> ADP + Propionyl phosphate in the cytosol. ATP:propanoate phosphotransferase (EC 2.7.2.1, 2.7.2.15), encoded by cdf:CD630_11750.
- 2-Hydroxybutyrate + NAD <=> 2-Oxobutyrate + NADH + H+ in the cytosol. 2-Hydroxybutyrate:NAD+ oxidoreductase (EC 1.1.1.27), encoded by cdf:CD630_21640.
- Lactoyl-CoA <=> Acrylyl-CoA + H2O in the cytosol. Lactoyl-CoA hydro-lyase (EC 4.2.1.54), encoded by cno:NT01CX_2368 or dmi:Desmer_1800 or meg:DKB62_04100.
- Acetate + Acetoacetyl-CoA <=> Acetyl-CoA + Acetoacetate in the cytosol. Acetoacetyl-CoA:acetate CoA-transferase (EC 2.8.3.-, 2.8.3.8), encoded by cdf:CD630_26780 or cdc:CD196_2518.
- Glycerone-phosphate => Phosphate + 2-Oxopropanal in the cytosol. Glycerone-Phosphate Phosphate-Lyase (Methylglyoxal-Forming) (EC 4.2.3.3), encoded by cdf:CD630_11530.

Genes: pdc:CDIF630_02111, tgg:A3K92_07265, cdf:CD630_21640, rtg:NCTC13098_06494, pdc:CDIF630_02124, cdc:CD196_2524, cno:NT01CX_2368, dmi:Desmer_1800, meg:DKB62_04100, cdf:CD630_11750, cdf:CD630_26780, cdc:CD196_2518, cdf:CD630_11530